Peptidoglycan biosynthesis in Fusobacterium hwasookii ChDC F174
Subsystem of 1307442.5 (emmamglass/PATHGENN), a genome-scale metabolic model of Fusobacterium hwasookii ChDC F174. It holds 6 reactions and 6 genes.
The model file names no subsystems; reactions are grouped by the subsystem or pathway that their identifiers have in BiGG, VMH, KEGG or MetaCyc, so a group may be only a fragment of its pathway.
Identifiers like fhw:RN87_01015 are KEGG genes, often of other species, which seem to stand in for this genome's matching genes.

reaction | equation | compartment | EC | gene rule | PMID
rxn03901_c: Undecaprenyl-diphosphate phosphohydrolase | Bactoprenyl diphosphate + H2O → Undecaprenylphosphate + Phosphate + 2 H+ | cytosol | 3.6.1.27 | fhw:RN87_01015 | -
rxn03903_c: Udpmurac(Oyl-L-Ala-D-Gamma-Glu-L-Lys-D-Ala-D-Ala):Undecaprenyl-Phosphate Phospho-N-Acetylmuramoyl-Pentapeptide-Transferase | UDPMurAc(oyl-L-Ala-D-gamma-Glu-L-Lys-D-Ala-D-Ala) + Undecaprenylphosphate ⇌ MurAc(oyl-L-Ala-D-gamma-Glu-L-Lys-D-Ala-D-Ala)-diphospho- undecaprenol + UMP | cytosol | 2.7.8.13 | fhw:RN87_04490 | -
rxn03904_c: Udp-N-Acetylmuramoyl-L-Alanyl-Gamma-D-Glutamyl-Meso-2,6-Diaminopimeloyl-D-Alanyl-D-Alanine:Undecaprenyl-Phosphate Phospho-N-Acetylmuramoyl-Pentapeptide-Transferase | Undecaprenylphosphate + UDP-N-acetylmuramoyl-L-alanyl-D-glutamyl-6-carboxy-L-lysyl-D-alanyl- D-alanine ⇌ Undecaprenyl-diphospho-N-acetylmuramoyl-L-alanyl-D-glutamyl-meso-2-6-diaminopimeloyl-D-alanyl-D-alanine + UMP | cytosol | 2.7.8.13 | fhw:RN87_04490 | -
rxn03408_c: Udp-N-Acetyl-D-Glucosamine:Undecaprenyl-Diphospho-N-Acetylmuramoyl-L-Alanyl-Gamma-D-Glutamyl-Meso-2,6-Diaminopimeloyl-D-Alanyl-D-Alanine 4-Beta-N-Acetylglucosaminlytransferase | UDP-N-acetylglucosamine + Undecaprenyl-diphospho-N-acetylmuramoyl-L-alanyl-D-glutamyl-meso-2-6-diaminopimeloyl-D-alanyl-D-alanine ⇌ Undecaprenyl-diphospho-N-acetylmuramoyl--N-acetylglucosamine-L-ala-D-glu-meso-2-6-diaminopimeloyl-D-ala-D-ala + UDP | cytosol | 2.4.1.227 | fhw:RN87_04500 | -
rxn03933_c: Udp-N-Acetyl-D-Glucosamine:N-Acetyl-Alpha-D-Muramyl(Oyl-L-Ala-Gamma-D-Glu-L-Lys-D-Ala-D-Ala)-Diphosphoundecaprenol 4-Beta-N-Acetylglucosaminlytransferase | UDP-N-acetylglucosamine + MurAc(oyl-L-Ala-D-gamma-Glu-L-Lys-D-Ala-D-Ala)-diphospho- undecaprenol ⇌ Undecaprenyl-diphospho-N-acetylmuramoyl-(N-acetylglucosamine)-L-alanyl-gamma-D-glutamyl-L-lysyl-D-alanyl-D-alanine + UDP | cytosol | 2.4.1.227 | fhw:RN87_04500 | -
rxn03140_c: Udp-N-Acetylmuramoyl-L-Alanyl-D-Glutamyl-L-Lysine:Alanyl-D-Alanine Ligase (Adp-Forming) | UDP-N-acetylmuramoyl-L-alanyl-D-glutamyl-L-lysine + ATP + Ala-Ala ⇌ UDP-N-acetylmuramoyl-L-alanyl-D-glutamyl-L-lysyl-D-alanyl-D-alanine + ADP + Phosphate + H+ | cytosol | 6.3.2.10 | fhw:RN87_04485 or slac:SKTS_14590 or hmo:HM1_1592 | -